Reactions with no subsystem in Pseudomonas putida KT2440 (part 2 of 2)
Subsystem of RA7 (SystemsBioinformatics/pub-data), a genome-scale metabolic model of Pseudomonas putida KT2440. It holds 483 reactions and 692 genes.

reaction | equation | compartment | EC | gene rule | PMID
RXN-13168: tobramycin 6''-carbamoyltransferase | tobramycin + O-carbamoyladenylate → AMP + nebramycin 5' + H+ | system | - | PP_4944 | -
RXN-13167: kanamycin A 6''-carbamoyltransferase | O-carbamoyladenylate + kanamycin A → AMP + 6''-O-carbamoylkanamycin A + H+ | system | - | PP_4944 | -
RXN-14553: kanamycin B 6''-carbamoyltransferase | O-carbamoyladenylate + kanamycin B → AMP + 6''-O-carbamoylkanamycin B + H+ | system | - | PP_4944 | -
RXN-11588: 23S rRNA 2'-O-ribose G2251 methyltransferase | 23S-rRNA-guanine-2551 + S-adenosyl-L-methionine → 2-O-methylguanosine2251 in 23S rRNA + S-adenosyl-L-homocysteine + H+ | system | 2.1.1.185 | PP_4879 | -
RXN0-5057: ADP-heptose:Kdo2-lipid IVA-heptosyltransferase | ADP-L-glycero-beta-D-manno-heptose + alpha-Kdo-(2->4)-alpha-Kdo-(2->6)-lipid IVA → ADP + heptosyl-Kdo2-lipid IVA + H+ | system | - | PP_0342 | -
RXN-7561: ornithine succinyltransferase | L-ornithine + succinyl-CoA → CoA + N2-succinyl-L-ornithine + H+ | system | 2.3.1.109 | PP_4479 or PP_4480 | -
2.1.1.63-RXN: O6-alkylguanine-DNA-alkyltransferase;O-6-methylguanine-DNA methyltransferase | DNA (CONTAINING 6-O-METHYLGUANINE) + PROT-CYS → DNA-Guanines + Protein-S-methyl-L-cysteine | system | 2.1.1.63 | PP_0706 or PP_3017 | -
RXN0-1441: ADP-sugar pyrophosphatase;ADP-ribose pyrophosphatase;ADP-ribose pyrophosphohydrolase | ADP-D-ribose + H2O → AMP + ribose-5-phosphate + 2 H+ | system | 3.6.1.53, 3.6.1.13 | PP_4919 | -
RXN-11867: tRNA Um32 methyltransferase | S-adenosyl-L-methionine + Uridine32-in-tRNA → 2'-O-methyluridine-containing rRNA + S-adenosyl-L-homocysteine + H+ | system | 2.1.1.200 | PP_0839 | -
RXN0-7141: D-ribulose 5-phosphate 1-dehydrogenase | NADH + H+ + D-ribulose 5-phosphate → 1-deoxy-D-xylulose 5-phosphate + NAD+ + H2O | system | - | PP_1314 or PP_3370 | 25326299
RXN-11843: 23S rRNA pseudouridine746 synthase | 23S-rRNA-uridine746 → 23S-rRNA-pseudouridine746 | system | 5.4.99.29 | PP_1731 | -
RXN0-7079: m7GTP pyrophosphatase | m7GTP + H2O → N7-methylguanosine 5'-phosphate + diphosphate + H+ | system | - | PP_1909 | -
RXN-16655: hexadecanal dehydrogenase | NAD+ + palmitaldehyde + H2O → NADH + palmitate + 2 H+ | system | 1.2.1.3 | PP_5120 | -
TRNA-S-TRANSFERASE-RXN: tRNA sulfurtransferase;tRNA C32 thiolase | ATP + 16S rRNA cytosine + C15812 + H+ + 2 Reduced-ferredoxins → 2-Thiocytosine-32-In-tRNAs + AMP + -Cys- + 2 Oxidized-ferredoxins + diphosphate | system | - | PP_1641 | -
RXN-17017: acyl-acp:sn-glycerol-3-phosphate 1-O-acyltransferase (glycerol-3-phosphate acyltransferase) | sn-glycerol 3-phosphate + Myristoyl-ACP → Acyl carrier protein + 1-myristoylglycerol 3-phosphate | system | 2.3.1.15 | PP_1520 | -
RXN0-1138: lipoyl-protein ligase | Gcv-H + Lipoyl-ACP ⇌ Acyl carrier protein + PROTEIN-LIPOYLLYSINE + H+ | system | - | PP_4801 | -
RXN-11785: 3-hydroxyacyl-CoA-acyl carrier protein transferase | CoA + (R)-3-Hydroxyacyl-[acyl-carrier protein] ⇌ Acyl carrier protein + D-3-HYDROXYACYL-COA | system | - | PP_1408 | 10788390
RXN-17022: acyl-[acp]:1-acyl-sn-glycerol-3-phosphate 2-O-acyltransferase | 1-myristoylglycerol 3-phosphate + Myristoyl-ACP → Acyl carrier protein + dimyristoyl phosphatidate | system | 2.3.1.51 | PP_1844 | -
RXN-17020: acyl-[acp]:1-acyl-sn-glycerol-3-phosphate 2-O-acyltransferase | 1-myristoylglycerol 3-phosphate + O-(S-9Z-hexadecenoylpantetheine-4'-phosphoryl)-L-serine residue → Acyl carrier protein + 1-myristoyl-2-palmitoleoyl phosphatidate | system | 2.3.1.51 | PP_1844 | -
PROTEIN-TYROSINE-PHOSPHATASE-RXN: protein-tyrosine-phosphatase;protein-tyrosine phosphatase;phosphotyrosine-protein phosphatase | L-tyrosine-phosphate residue + H2O → phosphate + Protein-Tyrosines | system | 3.1.3.48 | PP_3020 | -
RXN-11602: 23S rRNA m5C1962 methyltransferase | 23S-rRNA-cytosine-1962 + S-adenosyl-L-methionine → 23S-rRNA-5-methylcytosine1962 + S-adenosyl-L-homocysteine + H+ | system | 2.1.1.191 | PP_5127 | -
RXN-8673: sarcosine oxidase | oxygen + sarcosine + H2O → glyoxylate + hydrogen peroxide + methylamine | system | 1.4.3.19 | PP_0612 | 11744710, 9827558
RXN-18331: lipoamide reductase | dihydrolipoamide + NAD+ ⇌ lipoamide + NADH + H+ | system | - | PP_4187 | 8769129
RXN-11217: dihydropyrimidinase;hydantoin amidohydrolase | hydantoin + H2O ⇌ N-carbamoylglycine + H+ | system | 3.5.2.2 | PP_4036 | 13428761
RXN-14992: protein-(glutamine-N5) methyltransferase | -Gln- + S-adenosyl-L-methionine → S-adenosyl-L-homocysteine + H+ + N(5)-methyl-L-glutamine residue | system | 2.1.1.297 | PP_0734 | -
RXN0-5190: murein hydrolase | Peptidoglycan-dimer → GlcNAc-1-6-anhydro-MurNAc-pentapeptide + NAcMur-Peptide-NAcGlc-Undecaprenols | system | - | PP_1036 or PP_2130 or PP_4145 or PP_4798 or PP_4805 or PP_4971 | -
3.4.16.4-RXN: D-Ala-D-Ala carboxypeptidase;D,D-carboxypeptidase;D-alanyl-D-alanine carboxypeptidase;DD carboxypeptidase | NAcMur-Peptide-NAcGlc-Undecaprenols + H2O → D-alanine + NAcMur-4Peptide-NAcGlc-Undecaprenols | system | 3.4.16.4 | PP_4803 | -
RXN0-5514: acyl-CoA:1-acyl-sn-glycerol-3-phosphate 2-O-acyltransferase | 1-acyl-sn-glycerol 3-phosphate + Saturated-Fatty-Acyl-ACPs → 2-3-4-Saturated-L-Phosphatidates + Acyl carrier protein | system | 2.3.1.51 | PP_1844 | -
RXN0-5515: CTP:2,3,4-saturated L-phosphatidate cytidylyltransferase | 2-3-4-Saturated-L-Phosphatidates + CTP + H+ → CDP-1,2-diglyceride + diphosphate | system | 2.7.7.41 | PP_1596 | -
FLAVONADPREDUCT-RXN: flavodoxin-NADP oxidoreductase;flavodoxin-NADP+ reductase;flavodoxin-NADP+ oxidoreductase | NADP+ + Reduced-flavodoxins ⇌ NADPH + Oxidized-flavodoxins + H+ | system | 1.19.1.1 | PP_1638 or PP_4646 | -
RXN-11578: 16S rRNA m7G527 methyltransferase | 16S-rRNA-guanine-527 + S-adenosyl-L-methionine → 16S-rRNA-N7-methylguanine527 + S-adenosyl-L-homocysteine | system | 2.1.1.170 | PP_0003 | -
RXN0-5101: N-ethylmaleimide reductase | N-ethylmaleimide + NADPH + H+ → N-ethylsuccinimide + NADP+ | system | - | PP_2486 or PP_3173 | -
RXN-17778: acetyl-CoA C-acyltransferase;3-ketoacyl-CoA thiolase | CoA + 3-oxo-(9Z)-octadecenoyl-CoA → acetyl-CoA + (7Z)-hexadecenoyl-CoA | system | 2.3.1.16 | PP_0582 | -
RXN0-2584: uracil-DNA glycosylase | 2'-deoxyuridine in DNA + H2O → DNA with removed adenine mismatch leaving an AP site + uracil | system | 3.2.2.27 | PP_1413 | -
RXN-17414: 3-oxo-ocholate 3-dehydrogenase | isocholate + NADP+ ⇌ 3-dehydrocholate + NADPH + H+ | system | 1.1.1.393 | PP_1708 | 16299351
RXN0-4121: purine nucleoside phosphoramidase | GMP-N-epsilon-(N-alpha-acetyl lysine methyl ester) 5'-phosphoramidate + H2O → N-alpha-acetyl lysine methyl ester + GMP | system | - | PP_0428 | -
RXN-15761: sodium dodecyl sulfatase | dodecyl sulfate + H2O → 1-dodecanol + H+ + sulfate | system | - | PP_2045 | -
RXN0-7119: isobutyraldehyde reductase | isobutanal + NADPH + H+ → isobutanol + NADP+ | system | - | PP_1274 or PP_2426 or PP_2723 | -
3.4.13.19-RXN: Dipeptidase 2;dehydropeptidase;Dipeptidase 1 | DIPEPTIDES + H2O → 2 Amino-Acids-20 | system | 3.4.13.19 | PP_2693 | -
GLUCOSE-6-PHOSPHATE-1-EPIMERASE-RXN: D-glucose 6-phosphate 1-epimerase | alpha-D-glucose 6-phosphate ⇌ beta-D-glucose 6-phosphate | system | 5.1.3.15 | PP_5332 | -
RXN-14815: D-mannose 6-phosphate 1-epimerase | alpha-D-mannopyranose 6-phosphate ⇌ beta-D-mannopyranose 6-phosphate | system | - | PP_5332 | -
RXN-17363: apolipoprotein N-acyltransferase | Diacylglycerol-Prolipoproteins + Phosphoglycerides → 1-Lyso-phospholipids + N-acyl-(S-1,2-diacyl-sn-glyceryl)-L-cysteine residue | system | - | PP_4790 | -
RXN0-1241: protein-glutamine N-methyltransferase | -Gln- + S-adenosyl-L-methionine → S-adenosyl-L-homocysteine + H+ + N(5)-methyl-L-glutamine residue | system | 2.1.1.298 | PP_1827 | -
RXN-12332: 3-aminopropanal dehydrogenase | 3-aminopropanal + NAD+ + H2O ⇌ beta-alanine + NADH + 2 H+ | system | - | PP_0708 | 21053011
RXN-10760: beta-alanine amide amidase | beta-alanine amide + H2O ⇌ ammonium + beta-alanine | system | 3.5.1.100 | PP_0382 or PP_3846 | -
RXNQT-4168: methylthioalkylmalate dehydrogenase | 3-[(4'-methylthio)butyl]malate + NAD+ → CO2 + 7-(methylthio)-2-oxoheptanoate + NADH | system | 1.1.1.85 | PP_1988 | -
RXN-18155: manganese peroxidase;manganese-oxidizing peroxidase | 2 hydrogen peroxide + 4 Mn2+ + oxygen + 2 H2O → 4 MnO2 + 8 H+ | system | - | PP_2561 or PP_3849 | -
TRNA-GUANINE-N7--METHYLTRANSFERASE-RXN: tRNA m7G46 methyltransferase | Guanine46-in-tRNA + S-adenosyl-L-methionine → S-adenosyl-L-homocysteine + an N7-methylguanine46 in tRNA | system | 2.1.1.33 | PP_5103 | -
RXN0-1081: tRNA adenosine deaminase | H+ + H2O + [tRNAArg2]-adenosine34 → ammonium + Hypoxanthine-37-In-tRNA-Alanines | system | - | PP_1035 | -
RXN0-7173: glyoxalase III | glyoxal + H2O → glycolate + H+ | system | - | PP_5220 | -
RXN-11834: 23S rRNA pseudouridine2457 synthase | 23S-rRNA-uridine2457 → 23S-rRNA-pseudouridine2457 | system | 5.4.99.20 | PP_4778 | -
LONG-CHAIN-ALCOHOL-OXIDASE-RXN: long-chain-alcohol oxidase | Long-Chain-Primary-Alcohols + oxygen → hydrogen peroxide + Long-Chain-Aldehydes | system | 1.1.3.20 | PP_5122 | -
OXALOACETATE-TAUTOMERASE-RXN: oxaloacetate keto-enol-isomerase | enol-oxaloacetate → oxaloacetate | system | 5.3.2.2 | PP_0897 | -
RXN-14074: AMP kinase (GTP) | AMP + GTP → ADP + GDP | system | 2.7.4.4 | PP_1506 | 8650159
RXN-17018: acyl-acp:sn-glycerol-3-phosphate 1-O-acyltransferase (glycerol-3-phosphate acyltransferase) | sn-glycerol 3-phosphate + Palmitoyl-ACP → 1-palmitoylglycerol 3-phosphate + Acyl carrier protein | system | 2.3.1.15 | PP_1520 | -
RXN-17024: acyl-[acp]:1-acyl-sn-glycerol-3-phosphate 2-O-acyltransferase | 1-palmitoylglycerol 3-phosphate + Myristoyl-ACP → Acyl carrier protein + 1-palmitoyl-2-myristoyl phosphatidate | system | 2.3.1.51 | PP_1844 | -
RXN-17012: acyl-[acp]:1-acyl-sn-glycerol-3-phosphate 2-O-acyltransferase | 1-palmitoylglycerol 3-phosphate + O-(S-9Z-hexadecenoylpantetheine-4'-phosphoryl)-L-serine residue → Acyl carrier protein + 1-palmitoyl-2-palmitoleoyl phosphatidate | system | 2.3.1.51 | PP_1844 | -
RXN0-6705: acyl-[acp]:1-acyl-sn-glycerol-3-phosphate 2-O-acyltransferase | 1-palmitoylglycerol 3-phosphate + Palmitoyl-ACP → Acyl carrier protein + dipalmitoyl phosphatidate | system | 2.3.1.51 | PP_1844 | -
ACETYLPUTRESCINE-DEACETYLASE-RXN: acetylpolyamine amidohydrolase | N-acetylputrescine + H2O ⇌ acetate + putrescine | system | 3.5.1.62 | PP_5340 | -
R4-RXN: alkyl hydroperoxide reductase | Alkyl-Hydro-Peroxides + NADH + H+ → Alcohols + NAD+ + H2O | system | - | PP_1084 or PP_2439 or PP_2440 | -
CHER-RXN: chemotaxis protein methyltransferase | Glu(-) + S-adenosyl-L-methionine → S-adenosyl-L-homocysteine + L-glutamate O(5)-methyl ester residue | system | 2.1.1.80 | PP_1490 or PP_4392 | -
RXN-18435: 7,8-dihydro-8-oxoguanine DNA glycosylase | DNA-With-GO + H2O → 7,8-dihydro-8-oxoguanine + DNA with removed adenine mismatch leaving an AP site | system | 3.2.2.23 | PP_5125 | -
RXN-11455: 8-oxoguanine deaminase | 7,8-dihydro-8-oxoguanine + H+ + H2O ⇌ ammonium + urate | system | 3.5.4.32 | PP_2584 or PP_3209 | -
ATP-PYROPHOSPHATASE-RXN: ATP pyrophosphatase | ATP + H2O → AMP + diphosphate + H+ | system | 3.6.1.8 | PP_3620 | -
RXN0-5144: 5-methylaminomethyl-2-thiouridine-forming methyltransferase | S-adenosyl-L-methionine + a 5-(aminomethyl)-2-thiouridine34 in tRNA → S-adenosyl-L-homocysteine + H+ + a 5-[(methylamino)methyl]-2-thiouridine34 in tRNA | system | 2.1.1.61 | PP_1751 | -
RXN0-2281: tRNA 2-selenouridine synthase | selenophosphate + a 5-[(methylamino)methyl]-2-thiouridine34 in tRNA → thiophosphate + Mnm5Se2U-containing-tRNAs | system | - | PP_0822 | -
RXN-15041: D-aminoacyl-tRNA deacylase | D-aminoacyl-tRNAs + H2O → D-Amino-Acids + H+ + an uncharged tRNA | system | 3.1.1.96 | PP_5027 | -
RXN0-6382: inosine triphosphate pyrophosphatase | ITP + H2O → IMP + diphosphate + H+ | system | 3.6.1.9 | PP_5100 | -
RXN0-5107: dTTP pyrophosphatase;dTTP pyrophosphohydrolase | dTTP + H2O → diphosphate + H+ + dTMP | system | 3.6.1.9 | PP_0936 | -
RXN-11637: 16S rRNA 2'-O-ribose C1402 methyltransferase | 16S rRNA cytosine + S-adenosyl-L-methionine → 16S-rRNA-2-O-methylcytidine1402 + S-adenosyl-L-homocysteine + H+ | system | 2.1.1.198 | PP_1326 | -
RXN0-5223: lipid kinase | ATP + L-1-PHOSPHATIDYL-GLYCEROL → ADP + 1-(3-sn-phosphatidyl)-sn-glycerol 3-phosphate + H+ | system | - | PP_2125 | -
RXN-11635: 23S rRNA m2G1835 methyltransferase | 23S-rRNA-guanine-1835 + S-adenosyl-L-methionine → 23S-rRNA-N2-methylguanine1835 + S-adenosyl-L-homocysteine + H+ | system | 2.1.1.174 | PP_4648 | -
RXN-16312: polyphenol oxidase | 2 syringaldazine + oxygen → 2 tetramethoxy azobismethylene quinine + 2 H2O | system | - | PP_0624 | -
RXN-17791: 3-ketoacyl-CoA thiolase;acetyl-CoA C-acyltransferase | CoA + 3-oxo-(9Z)-hexadecenoyl-CoA → acetyl-CoA + (7Z)-tetradecenoyl-CoA | system | 2.3.1.16 | PP_0582 | -
RXN-17823: methylphosphotriester-DNA-protein-cysteine S methyltransferase | a DNA containing Sp methyl phosphotriester + PROT-CYS → a DNA without Sp methyl phosphotriester + H+ + Protein-S-methyl-L-cysteine | system | - | PP_0706 | -
DIENOYLCOAREDUCT-RXN: 2,4-dienoyl-CoA reductase | NADPH + H+ + trans-Delta2, cis-Delta4-decadienoyl-CoA → NADP+ + (2Z)-dec-2-enoyl-CoA | system | 1.3.1.34 | PP_2008 | -
RXN-11574: 23S rRNA m2G2445 methyltransferase | 23S-rRNA-guanine-2445 + S-adenosyl-L-methionine → 23S-RRNA-N2-METHYLGUANINE2445 + S-adenosyl-L-homocysteine + H+ | system | 2.1.1.173 | PP_2096 | -
RXN-17393: endolytic murein transglycosylase | a nascent peptidoglycan (meso-DAP containing) → a mature peptidoglycan strand with 1,6-anhydro-MurNAc terminus + a nascent peptidoglycan (meso-DAP containing) with GlcNAc terminus | system | 4.2.2.n2 | PP_1918 | -
RXN0-5065: hydroxyphenylacetyl-CoA thioesterase | 3,4-dihydroxyphenylacetyl-CoA + H2O → CoA + 3,4-dihydroxyphenylacetate + H+ | system | - | PP_3281 | -
RXN0-3461: meso-diaminopimelic acid-D-alanyl endopeptidase;murein DD-endopeptidase;murein DD-endopeptidase MepM;murein DD-endopeptidase MepH | CPD0-1181 + H2O → CPD0-1182 + CPD0-1183 | system | - | PP_0435 or PP_1669 or PP_1670 or PP_3794 or PP_5092 | -
RXN0-5402: L,D-transpeptidase | CPD0-1182 + CPD0-1183 → CPD0-1185 + D-alanine + H+ | system | - | PP_2320 | -
RXN0-1281: tRNA-dihydrouridine synthase;tRNA-dihydrouridine16 synthase | NADPH + H+ + a tRNA containing uridine → NADP+ + a tRNA containing 5,6-dihydrouridine | system | - | PP_1981 or PP_2169 or PP_4820 | 11983710
CYTOCHROME-C-PEROXIDASE-RXN: cytochrome c peroxidase | 2 A-REDUCED-TORY-PROTEIN + hydrogen peroxide + 2 H+ → 2 Cytochromes-C-Oxidized + 2 H2O | system | 1.11.1.5 | PP_2943 | -
R170-RXN: NADH cupric reductase | Cu2+ + NADH → Cu+ + NAD+ | system | - | PP_0626 | -
RXN0-7104: phenylacetyl-CoA thioesterase | phenylacetyl-CoA + H2O → CoA + phenylacetate + H+ | system | - | PP_3281 | -
RXN-11837: 23S rRNA pseudouridine1911/1915/1917 synthase | 23S-rRNA-uridine1911-1915-1917 → 23S-rRNA-pseudouridine1911-1915-1917 | system | 5.4.99.23 | PP_0623 | -
RXN-17392: peptidoglycan lytic endotransglycosylase | a mature peptidoglycan (meso-diaminopimelate containing) → a mature peptidoglycan strand with GlcNAc terminus + a mature peptidoglycan strand with 1,6-anhydro-MurNAc terminus | system | 4.2.2.n2 | PP_2130 or PP_4145 or PP_4798 or PP_4805 | -
RXN-14394: 3-ketoacyl-CoA thiolase;acetyl-CoA C-acyltransferase | CoA + 3-oxo-(5Z)-tetradecenoyl-CoA → acetyl-CoA + 3-cis-dodecenoyl-CoA | system | 2.3.1.16 | PP_0582 | -
RXN0-7192: biotin-ATP ligase | ATP + biotin + H+ → biotinyl-5'-adenylate + diphosphate | system | 6.3.4.15 | PP_0437 | -
MANNOSE-ISOMERASE-RXN: mannose isomerase | aldehydo-D-mannose ⇌ keto-D-fructose | system | 5.3.1.7 | PP_1014 | -
RXN-17632: protein deglycase;L-lysine-N-1-hydroxypropan-2-one deglycase | N(6)-(1-hydroxy-2-oxopropyl)-L-lysine residue + H2O → (R)-lactate + Protein-L-lysine | system | 3.5.1.124 | PP_0893 or PP_2725 | -
RXN0-7167: tRNA cmo5U34 methyltransferase | 5-oxyacetylU34-tRNA + S-adenosyl-L-methionine → 5-methoxycarbonylmethoxyU34-tRNA + S-adenosyl-L-homocysteine | system | - | PP_0578 | -
RXN0-7168: tRNA (5-methoxycarbonylmethoxyuridine)-ribose methyltransferase | 5-methoxycarbonylmethoxyU34-tRNA + S-adenosyl-L-methionine → S-adenosyl-L-homocysteine + H+ + a 5-(methoxycarbonylmethoxy)-2'-O-methyluridine34 in tRNA | system | - | PP_5052 | -
RXN-1961: tRNAIle-lysidine synthetase | ATP + 16S rRNA cytosine + L-lysine → AMP + Lysidine-tRNA-Ile2 + diphosphate + 2 H+ | system | 6.3.4.19 | PP_1608 | -
RXN0-6731: 16S rRNA m2G1516 methyltransferase | 16S-rRNA-guanine1516 + S-adenosyl-L-methionine → 16S-rRNA-N2methylguanine1516 + S-adenosyl-L-homocysteine + H+ | system | 2.1.1.242 | PP_1513 | -
RXNQT-4165: methylthioalkylmalate dehydrogenase | 3-[(3'-methylthio)propyl]malate + NAD+ → CO2 + 6-(methylthio)-2-oxohexanoate + NADH | system | 1.1.1.85 | PP_1988 | -
RXN0-6562: 3-phosphohydroxypyruvate phosphatase | 3-phospho-hydroxypyruvate + H2O → hydroxypyruvate + phosphate | system | - | PP_1453 | -
RXN0-300: hydroxypyruvate reductase | NADPH + hydroxypyruvate + H+ → D-glycerate + NADP+ | system | - | PP_1261 or PP_3376 or PP_4589 | -
RXN0-305: hydroxypyruvate isomerase | hydroxypyruvate ⇌ tartronate semialdehyde | system | 5.3.1.22 | PP_4298 | -
RXN0-1603: xanthosine triphosphate pyrophosphatase | H2O + XTP → diphosphate + H+ + XMP | system | 3.6.1.66 | PP_5100 | -
GMP-SYN-NH3-RXN: xanthosine-5'-phosphate:ammonia ligase (AMP-forming) | ammonium + ATP + XMP → AMP + GMP + diphosphate + 2 H+ | system | - | PP_1032 | -
TRIPHOSPHATASE-RXN: inorganic triphosphatase;triphosphate phosphatase | PPPi + H2O → diphosphate + phosphate | system | 3.6.1.25 | PP_0538 or PP_5187 | -
3.5.1.88-RXN: peptide deformylase | (2S)-2-(formylamino)-4-(methylthio)butanoyl + H2O → formate + (2S)-2-ammonio-4-(methylsulfanyl)butanoyl | system | 3.5.1.88 | PP_0068 or PP_4559 | -
RXN0-6515: 16S rRNA m2G966 methyltransferase | 16S-rRNA-guanine-966 + S-adenosyl-L-methionine → 16S-rRNA-N2-methylguanine966 + S-adenosyl-L-homocysteine + H+ | system | 2.1.1.171 | PP_5114 | -
RXN-17016: acyl-acp:sn-glycerol-3-phosphate 1-O-acyltransferase (glycerol-3-phosphate acyltransferase) | Cis-vaccenoyl-ACPs + sn-glycerol 3-phosphate → Acyl carrier protein + 1-cis-vaccenoylglycerol-3-phosphate | system | 2.3.1.15 | PP_1520 | -
RXN-17013: acyl-[acp]:1-acyl-sn-glycerol-3-phosphate 2-O-acyltransferase | 1-cis-vaccenoylglycerol-3-phosphate + O-(S-9Z-hexadecenoylpantetheine-4'-phosphoryl)-L-serine residue → Acyl carrier protein + 1-cis-vaccenoyl-2-palmitoleoyl phosphatidate | system | 2.3.1.51 | PP_1844 | -
RXN-18383: 4-hydroxybutanoyl-CoA oxidase | 4-hydroxybutanoyl-CoA + oxygen → hydrogen peroxide + 4-hydroxycrotonyl-CoA | system | 1.3.3.6 | PP_0158 | 24497638
5-NUCLEOTID-RXN: 5'-nucleotidase;ribonucleoside monophosphate phosphohydrolase;UMP phosphatase;5'-ribonucleotidase;nucleoside 5'-monophosphate phosphatase;pyrimidine nucleotidase | Ribonucleoside-Monophosphates + H2O → phosphate + Ribonucleosides | system | 3.1.3.5 | PP_1620 | -
RXN-13142: NADPHX epimerase | (R)-NADPHX → (S)-NADPHX | system | 5.1.99.6 | PP_4899 | 21994945
RXN-13141: (S)-NADPHX dehydratase | ADP + (S)-NADPHX → AMP + NADPH + H+ + phosphate | system | 4.2.1.136 | PP_4899 | 21994945
RXN-10856: 7,8-dihydroneopterin epimerase | 7,8-dihydroneopterin ⇌ 7,8-dihydromonapterin | system | 5.1.99.8 | PP_0392 | 15107504
RXN0-5189: 3 methyl-adenine DNA glycosylase | DNA-3-methyladenines + H2O → 3-methyladenine + DNA with removed adenine mismatch leaving an AP site | system | 3.2.2.20 | PP_0062 | -
RXN-11596: 23S rRNA m6A1618 methyltransferase | 23S-rRNA-adenine-1618 + S-adenosyl-L-methionine → 23S-rRNA-N6-m-adenine1618 + S-adenosyl-L-homocysteine + H+ | system | 2.1.1.181 | PP_0976 | -
4.2.99.18-RXN: DNA-AP site lyase | DNA containing an apurinic/apyrimidinic site → 3-terminal-unsaturated-sugars + 5-Phospho-terminated-DNAs + H+ | system | 4.2.99.18 | PP_1092 | -
DNA-LIGASE-NAD+-RXN: DNA ligase | 3-Hydroxy-Terminated-DNAs + 5-Phospho-terminated-DNAs + NAD+ → AMP + DNA-N + beta-nicotinamide D-ribonucleotide + H+ | system | 6.5.1.6, 6.5.1.2 | PP_4274 or PP_4968 | -
TRANS-RXN-214: Na(+)-translocating NADH-quinone reductase | NADH + H+ + UQ → NAD+ + UQH2 | system | 1.6.5.8 | PP_1095 | -
RXN-17824: O4-methylthymine-DNA methyltransferase;O-4-methylthymine-DNA methyltransferase | CPD-19186 + PROT-CYS → Protein-S-methyl-L-cysteine + a thymine in DNA | system | 2.1.1.63 | PP_0706 or PP_3017 | -
RXN-9772: L-aspartate oxidase | fumarate + L-aspartate → 2-iminosuccinate + H+ + succinate | system | - | PP_1426 | -
3.4.11.1-RXN: neutral leucine aminopeptidase;acidic leucine aminopeptidase;barley leucine aminopeptidase;cytosolic leucyl aminopeptidase;acidic-leucine aminopeptidase | Protein-With-N-Terminal-X-Pro + H2O → Amino-Acids-20 + H+ + Protein-With-N-Terminal-Pro | system | 3.4.11.1 | PP_0980 | -
RXN-17474: serine protease | Protein-L-Ser-L-Asp + H2O ⇌ Proteins-With-C-Terminal-Ser + (2S)-2-ammonio-3-carboxylatopropanoyl | system | - | PP_2014 | -
RXN-17224: C31-phthiodiolenone synthase | arachidyol-adenylate + 2 (S)-methylmalonyl-CoA + 3 malonyl-CoA + 5 NADPH + 9 H+ + ACP ⇌ AMP + C32-carboxyphthiodiolenone-PpsAE + 5 CO2 + 5 CoA + 5 NADP+ + 2 H2O | system | - | PP_1720 | -
RXN-14063: GTP:adenosylcobinamide phosphotransferase | adenosylcobinamide + GTP → adenosyl-cobinamide phosphate + GDP + H+ | system | 2.7.1.156 | PP_1678 | -
RXN-11633: 16S rRNA m62A1518,m62A1519 dimethyltransferase | 16S-rRNA-adenine1518-adenine1519 + 4 S-adenosyl-L-methionine → 16S-rRNA-N6-dimethyladenine1518-1519 + 4 S-adenosyl-L-homocysteine + 4 H+ | system | 2.1.1.182 | PP_0401 | -
RXN-14002: 8-oxo-guanine diphosphate phosphatase;8-oxo-GDP diphosphatase | 8-oxo-GDP + H2O → 8-oxo-GMP + H+ + phosphate | system | - | PP_1348 | 22556419
RXN-11591: 16S rRNA m5C967 methyltransferase | 16S-rRNA-cytosine967 + S-adenosyl-L-methionine → 16S-rRNA-5-O-methylcytosine967 + S-adenosyl-L-homocysteine + H+ | system | 2.1.1.176 | PP_0066 | -
1.8.1.4-RXN: dihydrolipoamide dehydrogenase;dihydrolipoyl dehydrogenase | (R)-N(6)-dihydrolipoyl-L-lysine residue + NAD+ → Lipoyl-Protein-N6-lipoyllysine + NADH + H+ | system | 1.8.1.4 | PP_5366 | -
RXN-8073: heme d synthase | hydrogen peroxide + Heme-b → Heme D | system | - | PP_0115 | -
RXN-16937: flavin prenyltransferase;FMN prenyltransferase | dimethylallyl phosphate + FMNH2 → prenylated FMNH2 + phosphate | system | 2.5.1.129 | PP_0548 | -
RXN-11589: 23S rRNA 2'-O-ribose C2498 methyltransferase | 23S-rRNA-cytidine-2498 + S-adenosyl-L-methionine → 23S-rRNA-2-O-methylcytidine2498 + S-adenosyl-L-homocysteine + H+ | system | 2.1.1.186 | PP_2113 | -
RXN-17799: acetyl-CoA C-acyltransferase;3-ketoacyl-CoA thiolase | CoA + 3-oxo-(5Z)-dodecenoyl-CoA → acetyl-CoA + 3-cis-decenoyl-CoA | system | 2.3.1.16 | PP_0582 | -
RXN-12446: flavin reductase (NADH);flavin:NADH reductase | NADH + Flavin + H+ → NAD+ + Reduced-Flavins | system | 1.5.1.36 | PP_2697 or PP_3643 or PP_3647 | -
RXN-14367: D-gluconate 5-dehydrogenase;5-dehydro-D-gluconate reductase | 5-dehydro-D-gluconate + NADPH + H+ → D-gluconate + NADP+ | system | - | PP_1951 or PP_2794 or PP_3926 | 7751271
RXN-17782: acetyl-CoA C-acyltransferase;3-ketoacyl-CoA thiolase | CoA + 3-oxo-(7Z)-hexadecenoyl-CoA → acetyl-CoA + (5Z)-tetradecenoyl-CoA | system | 2.3.1.16 | PP_0582 | -
3.2.1.52-RXN: N-acetyl-beta-D-galactosaminidase;beta-N-acetylhexosaminidase;beta-N-acetylglucosaminidase | N-Acetyl-beta-D-Hexosaminides + H2O → Alcohols + N-acetyl-beta-D-hexosamines | system | 3.2.1.52 | PP_2145 | -
RXNQT-4178: methylthioalkylmalate dehydrogenase | 3-[(7'-methylthio)heptyl]malate + NAD+ → CO2 + 10-(methylthio)-2-oxodecanoate + NADH | system | 1.1.1.85 | PP_1988 | -
RXN-11845: 23S rRNA 2'-O-ribose U2552 methyltransferase | 23S-rRNA-uridine-2552 + S-adenosyl-L-methionine → 23S-rRNA-2-O-methyluridine2552 + S-adenosyl-L-homocysteine + H+ | system | 2.1.1.166 | PP_4719 | -
RXN-14197: 5-methylcytosine deaminase | 5-methylcytosine + H+ + H2O → ammonium + thymine | system | 3.5.4.1 | PP_3189 | -
2.1.1.77-RXN: L-isoaspartate protein carboxylmethyltransferase;Protein-L-isoaspartate(D-aspartate) O-methyltransferase | PROTEIN-L-BETA-ISOASPARTATES + S-adenosyl-L-methionine → S-adenosyl-L-homocysteine + PROTEIN-L-BETA-ISOSPARTATE-METHYL-ESTERS | system | 2.1.1.77 | PP_1621 | -
RXN-16656: (2E)-hexadecenal dehydrogenase | (2E)-hexadecenal + NAD+ + H2O → (2E)-hexadecenoate + NADH + 2 H+ | system | 1.2.1.3 | PP_5120 | -
TRNA-URACIL-5--METHYLTRANSFERASE-RXN: tRNA(m5U54)methyltransferase | S-adenosyl-L-methionine + 16S rRNA uracil → S-adenosyl-L-homocysteine + H+ + a 5-methyluracil54 in tRNA | system | 2.1.1.35 | PP_4654 | -
RXN-13184: valine dehydrogenase (NAD+) | NAD+ + L-valine + H2O ⇌ 3-methyl-2-oxobutanoate + ammonium + NADH + H+ | system | 1.4.1.23 | PP_4617 | -
RXN-13099: furfuryl alcohol dehydrogenase;furfuryl:NAD+oxidoreductase | furfuryl alcohol + NAD+ ⇌ furfural + NADH + H+ | system | - | PP_4760 | -
RXN0-5364: L-2-hydroxyglutarate oxidase | (S)-2-hydroxyglutarate + oxygen → 2-oxoglutarate + hydrogen peroxide | system | - | PP_2910 | -
TRANS-RXN-41: fosmidomycin efflux pump | → | several | - | PP_0701 or PP_2366 | -
RXN-16009: 3',5'-nucleoside bisphosphate phosphatase | Nucleoside-3-5-bisphosphate + H2O → Nucleoside-Monophosphates + phosphate | system | 3.1.3.97 | PP_4500 | -
TRANS-RXN-292: Li+:H+ antiporter | → | several | - | PP_1132 or PP_3958 | -
RXN-10759: (R,S)-piperazine-2-carboxamide amidase | (R,S)-piperazine-2-carboxamide + H+ + H2O ⇌ ammonium + (R)-piperazine-2-carboxylate | system | 3.5.1.100 | PP_0382 or PP_3846 | 15066183
TRANS-RXN-122A: L-aspartate:H+ symporter;transport of L-aspartate | → | several | - | PP_0137 or PP_1188 or PP_2056 or PP_2255 | -
TRANS-RXN0-617: homocystine ABC transporter | ATP + H2O → ADP + H+ + phosphate | system | - | PP_0225 or PP_0226 or PP_0227 or PP_0283 or PP_0656 or PP_0657 or PP_1299 or PP_4210 or PP_4425 or PP_4426 or PP_4427 or PP_4483 or PP_4750 or PP_5024 | -
TRANS-RXN0-551: diffusion of arsenite | ⇌ | several | - | PP_1076 | -
TRANS-RXN0-532: glycine betaine efflux transporter | → | several | - | PP_4930 | -
TRANS-RXN0-513: lanthionine ABC transporter | ATP + H2O → ADP + H+ + phosphate | system | - | PP_0225 or PP_0226 or PP_0227 or PP_0283 or PP_0656 or PP_0657 or PP_1299 or PP_4210 or PP_4425 or PP_4426 or PP_4427 or PP_4483 or PP_4750 or PP_5024 | -
TRANS-RXN0-470: putative inorganic phosphate export protein | → | several | - | PP_0145 | -
TRANS-RXN0-451: transport of malate | → | several | - | PP_1188 or PP_2056 or PP_2255 | -
TRANS-RXN0-244: Cd2+:H+ antiporter | → | several | - | PP_4774 | -
TRANS-RXN0-206: transport of ammonium | → | several | - | PP_5233 | -
ABC-64-RXN: taurine ABC transporter | ATP + H2O → ADP + H+ + phosphate | system | 3.6.3.36 | PP_0171 or PP_0209 or PP_0231 or PP_0232 or PP_0233 or PP_3211 or PP_3635 or PP_3637 | -
ABC-25-RXN: putrescine/spermidine ABC transporter;transport of putresince | ATP + H2O → ADP + H+ + phosphate | system | 3.6.3.31 | PP_0411 or PP_0413 or PP_0414 or PP_0873 or PP_1722 or PP_2195 or PP_3147 or PP_3719 or PP_3815 or PP_3816 or PP_3817 or PP_3845 or PP_5177 or PP_5178 or PP_5179 or PP_5180 or PP_5181 or PP_5341 | -
RXN-11586: 23S rRNA m2A2503 methyltransferase | 23S-rRNA-adenine-2503 + 2 Reduced-2Fe-2S-Ferredoxins + 2 S-adenosyl-L-methionine → 23S-rRNA-2-methyladenine2503 + S-adenosyl-L-homocysteine + 5'-deoxyadenosine + L-methionine + 2 Oxidized-2Fe-2S-Ferredoxins | system | 2.1.1.192 | PP_0850 | -
RXN-8674: N-ethylglycine oxidase | N-ethylglycine + oxygen + H+ + H2O → ethylamine + glyoxylate + hydrogen peroxide | system | 1.4.3.19 | PP_0612 | 11744710, 9827558
TRANS-RXN-29: L-proline:H+ symporter | → | several | - | PP_2411 or PP_2703 or PP_2914 or PP_3666 or PP_4206 or PP_4433 or PP_4461 | -
TRANS-RXN-273: nitroimidazole export | → | several | - | PP_0970 | -
RXN-17848: phenylalanyl-tRNAmdashprotein transferase | Charged-PHE-tRNAs + (2S)-2,6-diammoniohexanoyl → L-phenylalanyl-L-lysyl-Protein + PHE-tRNAs + H+ | system | 2.3.2.6 | PP_4005 | -
TRANS-RXN-23: transport of 2-oxoglutarate | → | several | - | PP_1378 or PP_1400 | -
TRANS-RXN-132: uracil:H+ symporter UraA;uracil:H+ symporter RutG | → | several | - | PP_0745 | -
TRANS-RXN-121B: transport of fumarate | → | several | - | PP_1188 or PP_2056 or PP_2255 | -
RXN-9615: ammonium transporter | → | several | - | PP_2106 | -
RXN-17847: phenylalanyl-tRNAmdashprotein transferase | Charged-PHE-tRNAs + (2S)-5-{[amino(iminio)methyl]amino}-2-ammoniopentanoyl → L-phenylalanyl-L-arginyl-Protein + PHE-tRNAs + H+ | system | 2.3.2.6 | PP_4005 | -
TRANS-RXN0-510: N-acetyl-DL-methionine transport | ATP + H2O → ADP + H+ + phosphate | system | - | PP_0112 or PP_0113 or PP_0114 or PP_0141 or PP_0219 or PP_0220 or PP_0221 or PP_0507 or PP_0958 or PP_2155 or PP_5110 or PP_5165 | -
RXN0-5205: Zn2+-exporting ATPase | ATP + H2O → ADP + H+ + phosphate | system | 3.6.3.5 | PP_0041 or PP_5139 | -
METHIONYL-TRNA-FORMYLTRANSFERASE-RXN: 10-formyltetrahydrofolate:L-methionyl-tRNAfMet N-formyltransferase | FORMYL-THF-GLU-N + L-methionyl-tRNA(fMet) → N-formyl-L-methionyl-tRNA(fMet) + H+ + H4PteGlun | system | 2.1.2.9 | PP_0067 | -
325-BISPHOSPHATE-NUCLEOTIDASE-RXN: 3'(2'),5'-bisphosphate nucleotidase | adenosine 3',5'-bisphosphate + H2O → AMP + phosphate | system | 3.1.3.7 | PP_0261 | -
TRANS-RXN0-447: transport of adenine | → | several | - | PP_4284 or PP_4653 | -
TRANS-RXN0-203: D-galactarate transporter | → | several | - | PP_1710 or PP_3600 | -
ABC-5-RXN: vitamin B12 ABC transporter | ATP + H2O → ADP + H+ + phosphate | system | 3.6.3.33 | PP_0524 or PP_2417 or PP_4688 | -
TRANS-RXN-77: L-tyrosine:H+ symporter | → | several | - | PP_0927 or PP_4495 | -
ABC-20-RXN: nickel ABC transporter | ATP + H2O → ADP + H+ + phosphate | system | 3.6.3.24 | PP_3222 or PP_3342 or PP_3343 or PP_3344 or PP_3345 or PP_3346 | -
TRANS-RXN-71: serine:H+ symporter SdaC;L-serine:H+ symporter | → | several | - | PP_3589 | -
RXN-17795: acetyl-CoA C-acyltransferase;3-ketoacyl-CoA thiolase | CoA + 3-oxo-(7Z)-tetradecenoyl-CoA → acetyl-CoA + (5Z)-dodecenoyl-CoA | system | 2.3.1.16 | PP_0582 | -
GLYCEROL-2-PHOSPHATASE-RXN: glycerol-2-phosphatase;glycerol-2-phosphate phosphatase | glycerol 2-phosphate + H2O → glycerol + phosphate | system | 3.1.3.19 | PP_0838 | -
TRANS-RXN-287: L-cysteine:H+ symporter | → | several | - | PP_5131 | -
AMINOCYL-TRNA-HYDROLASE-RXN: peptidyl-tRNA hydrolase | N-Substituted-Aminoacyl-tRNA + H2O → N-Substituted-Amino-Acids + H+ + an uncharged tRNA | system | 3.1.1.29 | PP_0720 or PP_2946 | -
RXN0-8: enterobactin export | → | several | - | PP_1798 or PP_2558 or PP_4923 | -
TRANS-RXN-242A: homoserine lactone:H+ antiport | → | several | - | PP_0198 or PP_3565 | -
RXN-17341: 4-bromodiphenyl ether 2,3-dioxygenase | 4-bromodiphenyl ether + NADH + oxygen + H+ ⇌ 4-bromo-2,3-dihydrodiol-diphenyl ether + NAD+ | system | 1.14.12.18 | PP_3175 | -
RXN-11866: tRNA Cm32 methyltransferase | Cytidine-32-tRNAs + S-adenosyl-L-methionine → 2-O-Methylcytidine-32-tRNAs + S-adenosyl-L-homocysteine + H+ | system | 2.1.1.200, 2.1.1.205 | PP_0839 | -
TRANS-RXN-129: Na+:H+ antiporter | → | several | - | PP_1132 or PP_3958 | -
TRANS-RXN-118: proline:Na+ symporter | → | several | - | PP_4946 | -
3.2.2.23-RXN: DNA-formamidopyrimidine glycosylase | DNA-containing-diamino-hydro-formamidops + H2O → 2,6-diamino-4-hydroxy-5-(N-methyl)formamidopyrimidine + DNA with removed adenine mismatch leaving an AP site | system | 3.2.2.23 | PP_5125 | -
RXN-11842: tRNA pseudouridine32 synthase | Uridine32-in-tRNA → a pseudouridine32 in tRNA | system | 5.4.99.28 | PP_1731 | -
RXN0-7078: protein-lysine deacetylase | CPD3O-0 + NAD+ + H2O → 2''-O-acetyl-ADP-ribose + nicotinamide + Protein-L-lysine | system | - | PP_5402 | -
RXN0-5201: transport of beta-alanine | → | several | - | PP_4840 | 4574696, 1097389
RXN-8638: transport of a quarternary amine | ATP + H2O → ADP + H+ + phosphate | system | 3.6.3.32 | PP_0294 or PP_0295 or PP_2774 or PP_3559 | -
RXN-11865: tRNA (5-carboxymethylaminomethyluridine)-ribose methyltransferase | 5-carbo-me-ami-me-ur-34-tRNALeu + S-adenosyl-L-methionine → 5-CarboxyMeAmMe-2-O-MeU34-tRNALeu + S-adenosyl-L-homocysteine + H+ | system | 2.1.1.207 | PP_5052 | -
TRANS-RXN0-200: Zn2+:H+ antiporter | → | several | - | PP_0026 or PP_4774 | -
TRANS-RXN-62B: transport of glycine | → | several | - | PP_4840 | -
TRANS-RXN-29A: glycine betaine:H+ symporter | → | several | - | PP_2411 or PP_2703 or PP_2914 or PP_3666 or PP_4206 or PP_4433 or PP_4461 | -
ALCOHOL-DEHYDROG-GENERIC-RXN: alcohol dehydrogenase | NAD+ + Primary-Alcohols ⇌ Aldehydes + NADH + H+ | system | 1.1.1.1 | PP_3839 | -
RXNQT-4174: methylthioalkylmalate dehydrogenase | 3-[(6'-methylthio)hexyl]malate + NAD+ → CO2 + 9-(methylthio)-2-oxononanoate + NADH | system | 1.1.1.85 | PP_1988 | -
RXN-11841: tRNA pseudouridine13 synthase | a tRNA uridine13 → a pseudouridine13 in tRNA | system | 5.4.99.27 | PP_1619 | -
RXN0-1924: cysteine exporter;export of L-cysteine | → | several | - | PP_2872 | -
TRANS-RXN-22: glycerol-3-phosphate:phosphate antiporter | → | several | - | PP_2548 | -
RXN0-7050: methionine exporter;L-methionine:H+ antiport | → | several | - | PP_1248 | -
TRANS-RXN-145: water channel AqpZ | ⇌ | several | - | PP_4282 | -
TRANS-RXN-126A: branched chain amino acid transporter BrnQ | → | several | - | PP_4184 | -
3.2.1.21-RXN: beta-glucosidase;beta-D-glucoside glucohydrolase | Beta-D-glucosides + H2O → D-Glucose + Non-Glucosylated-Glucose-Acceptors | system | 3.2.1.21 | PP_1403 | -
GLUCOSE-1-DEHYDROGENASE-RXN: glucose 1-dehydrogenase;glucose dehydrogenase | D-Glucose + NAD(P)+ ⇌ D-glucono-1,5-lactone + NADH-P-OR-NOP + H+ | system | 1.1.1.47 | PP_2002 | -
RXN-17335: aurachin C monooxygenase/isomerase | aurachin C + NADH-P-OR-NOP + oxygen + H+ → 4-hydroxy-2-methyl-3-oxo-4-farnesyl-3,4-dihydroquinoline-1-oxide + NAD(P)+ + H2O | system | 1.14.13.222 | PP_3199 | -
1.5.1.25-RXN: ketimine reductase | 3,4-dehydrothiomorpholine-3-carboxylate + NADH-P-OR-NOP + 2 H+ → NAD(P)+ + thiomorpholine-3-carboxylate | system | 1.5.1.25 | PP_4431 | -
R621-RXN: nitric oxide dioxygenase | NADH-P-OR-NOP + 2 nitric oxide + 2 oxygen → NAD(P)+ + 2 nitrate + H+ | system | 1.14.12.17 | PP_0808 | -
1.5.1.34-RXN: dihydropteridine reductase;Dihydropteridine reductase | Dihydropteridine + NADH-P-OR-NOP + H+ → Tetrahydropteridine + NAD(P)+ | system | 1.5.1.34 | PP_0808 or PP_2432 | -
RXN-14260: amylomaltase | D-Glucose + maltopentaose ⇌ Maltose + maltotetraose | system | 2.4.1.25 | PP_4052 | -
MALTODEG-RXN: maltohexaose 4-alpha-glucanotransferase;amylomaltase | maltohexaose + Maltose → maltoheptaose + D-Glucose | system | - | PP_4052 | -
RXN-14261: amylomaltase | D-Glucose + maltohexaose ⇌ maltopentaose + Maltose | system | 2.4.1.25 | PP_4052 | -
TRANS-RXN-114: phosphate:H+ symporter | → | several | - | PP_1373 or PP_4103 | -
RXN66-448: sodium independent arginine plasma membrane transport;Sodium independent arginine transport;L-arginine exporter | ⇌ | several | - | PP_0916 | -
RXN0-6941: ferric reductase | 2 ferric (2,3-dihydroxybenzoylserine)3 + NADPH + 9 H+ → 2 (2,3-dihydroxybenzoylserine)3 + 2 Fe2+ + NADP+ | system | 1.16.1.9 | PP_1056 | -
RXN0-1483: ferroxidase | 4 Fe2+ + oxygen + 4 H+ → 4 Fe3+ + 2 H2O | system | 1.16.3.1 | PP_0482 or PP_1082 | -
RXN-16654: dodecanal dehydrogenase | dodecanal + NAD+ + H2O → laurate + NADH + 2 H+ | system | 1.2.1.3 | PP_5120 | -
TRANS-RXN-105: glycolate transporter | → | several | - | PP_4735 | -
ADENYLATECYC-RXN: adenylate cyclase | ATP → cyclic-AMP + diphosphate | system | 4.6.1.1 | PP_5222 | -
RXN0-5038: cAMP phosphodiesterase | cyclic-AMP + H2O → AMP + H+ | system | 3.1.4.53 | PP_4917 | -
3.6.3.39-RXN: ATP-dependent lipopolysaccharide flippase | ATP + H2O → ADP + H+ + phosphate | system | 3.6.3.39 | PP_0167 or PP_0804 or PP_1760 or PP_2119 or PP_2560 or PP_2595 or PP_2596 or PP_2628 or PP_3466 or PP_4542 or PP_4927 or PP_4935 | -
TRANS-RXN0-523: D-glycerate transporter | → | several | - | PP_1710 or PP_3600 | -
RXN-11302: murein transpeptidase;peptidoglycan DD transpeptidase | 2 a peptidoglycan dimer (meso-diaminopimelate containing) → a peptidoglycan with D,D cross-links (meso-diaminopimelate containing) + D-alanine | system | 3.4.16.4 | PP_1331 or PP_3741 or PP_4807 | 11555614
TRNA-PSEUDOURIDINE-SYNTHASE-I-RXN: tRNA pseudouridine38-40 synthase | a tRNA uridine38-40 → a pseudouridine38-40 in tRNA | system | 5.4.99.12 | PP_1994 | -
TRANS-RXN0-222: transport of L-aspartate | ATP + H2O → ADP + H+ + phosphate | system | 3.6.3.21 | PP_1068 or PP_1069 or PP_1070 or PP_1071 or PP_1300 or PP_3597 or PP_4749 or PP_5022 | -
TRANS-RXN0-0244: Threonine Rht transporter;L-threonine exporter | → | several | - | PP_2239 | -
RXN-16653: decanal dehydrogenase | decanal + NAD+ + H2O → decanoate + NADH + 2 H+ | system | 1.2.1.3 | PP_5120 | -
ABC-34-RXN: transport of glycerol-3-phosphate | ATP + H2O → ADP + H+ + phosphate | system | 3.6.3.20 | PP_1018 or PP_2260 or PP_2261 | -
PROTEIN-KINASE-RXN: serine/threonine protein kinase | ATP + Protein-L-serine-or-L-threonine → ADP + H+ + Protein-Ser-or-Thr-phosphate | system | 2.7.11.21, 2.7.11.22, 2.7.11.13, 2.7.11.1, 2.7.11.17, 2.7.11.12 | PP_0359 or PP_0397 | -
3.1.3.16-RXN: protein-serine/threonine phosphatase;phosphoprotein phosphatase | Protein-Ser-or-Thr-phosphate + H2O → phosphate + Protein-L-serine-or-L-threonine | system | 3.1.3.16 | PP_3020 | -
GSADENYLATION-RXN: glutamine synthetase adenylyltransferase | ATP + GLYCOGENIN → Glutamine-synthetase-adenylyl-Tyr + diphosphate | system | 2.7.7.42 | PP_0340 | -
GSDEADENYLATION-RXN: glutamine synthetase deadenylase | Glutamine-synthetase-adenylyl-Tyr + phosphate → ADP + GLYCOGENIN | system | 2.7.7.89 | PP_0340 | -